A KEGG organism pathway
Organism: Rhodococcus sp. PD04 (Prokaryotes > Bacteria > Actinomycetota > Rhodococcus)
Derived from the reference map by orthology, which does not show that the pathway is active here.
Only part of this genome's gene assignments is listed here.

[Reactions]
UDP-N-acetyl-alpha-D-glucosamine => UDP-N-acetyl-3-(1-carboxyvinyl)-D-glucosamine. Phosphoenolpyruvate + UDP-N-acetyl-alpha-D-glucosamine <=> UDP-N-acetyl-3-(1-carboxyvinyl)-D-glucosamine + Orthophosphate (R00660, EC 2.5.1.7). Catalysed by UDP-N-acetylglucosamine 1-carboxyvinyltransferase: murA (U9J23_08470).
UDP-N-acetyl-3-(1-carboxyvinyl)-D-glucosamine => UDP-N-acetylmuramate. UDP-N-acetylmuramate + NAD+ <=> UDP-N-acetyl-3-(1-carboxyvinyl)-D-glucosamine + NADH + H+ (R03191, EC 1.3.1.98). Catalysed by UDP-N-acetylmuramate dehydrogenase: U9J23_18190.
UDP-N-acetylmuramate => UDP-N-acetylmuramoyl-L-alanine. ATP + UDP-N-acetylmuramate + L-Alanine <=> ADP + Orthophosphate + UDP-N-acetylmuramoyl-L-alanine (R03193, EC 6.3.2.8). Catalysed by UDP-N-acetylmuramate--alanine ligase: murC (U9J23_14430).
UDP-N-acetylmuramoyl-L-alanine => UDP-N-acetylmuramoyl-L-alanyl-D-glutamate. ATP + UDP-N-acetylmuramoyl-L-alanine + D-Glutamate <=> ADP + Orthophosphate + UDP-N-acetylmuramoyl-L-alanyl-D-glutamate (R02783, EC 6.3.2.9). Catalysed by UDP-N-acetylmuramoylalanine--D-glutamate ligase: murD (U9J23_14445).
UDP-N-acetylmuramoyl-L-alanyl-gamma-D-glutamyl-L-lysine + D-Alanyl-D-alanine => UDPMurNAc(oyl-L-Ala-D-gamma-Glu-L-Lys-D-Ala-D-Ala). ATP + UDP-N-acetylmuramoyl-L-alanyl-gamma-D-glutamyl-L-lysine + D-Alanyl-D-alanine <=> ADP + Orthophosphate + UDPMurNAc(oyl-L-Ala-D-gamma-Glu-L-Lys-D-Ala-D-Ala) (R04573, EC 6.3.2.10). Catalysed by UDP-N-acetylmuramoyl-tripeptide--D-alanyl-D-alanine ligase: murF (U9J23_14455).
UDPMurNAc(oyl-L-Ala-D-gamma-Glu-L-Lys-D-Ala-D-Ala) + di-trans,poly-cis-Undecaprenyl phosphate => MurAc(oyl-L-Ala-D-gamma-Glu-L-Lys-D-Ala-D-Ala)-diphospho-undecaprenol. UDPMurNAc(oyl-L-Ala-D-gamma-Glu-L-Lys-D-Ala-D-Ala) + di-trans,poly-cis-Undecaprenyl phosphate <=> UMP + MurAc(oyl-L-Ala-D-gamma-Glu-L-Lys-D-Ala-D-Ala)-diphospho-undecaprenol (R05629, EC 2.7.8.13). Catalysed by phospho-N-acetylmuramoyl-pentapeptide-transferase: mraY (U9J23_14450).
MurAc(oyl-L-Ala-D-gamma-Glu-L-Lys-D-Ala-D-Ala)-diphospho-undecaprenol => Undecaprenyl-diphospho-N-acetylmuramoyl-(N-acetylglucosamine)-L-alanyl-gamma-D-glutamyl-L-lysyl-D-alanyl-D-alanine. MurAc(oyl-L-Ala-D-gamma-Glu-L-Lys-D-Ala-D-Ala)-diphospho-undecaprenol + UDP-N-acetyl-alpha-D-glucosamine <=> Undecaprenyl-diphospho-N-acetylmuramoyl-(N-acetylglucosamine)-L-alanyl-gamma-D-glutamyl-L-lysyl-D-alanyl-D-alanine + UDP (R05662, EC 2.4.1.227). Catalysed by UDP-N-acetylglucosamine--N-acetylmuramyl-(pentapeptide) pyrophosphoryl-undecaprenol N-acetylglucosamine transferase: murG (U9J23_14435).
Undecaprenyl-diphospho-N-acetylmuramoyl-(N-acetylglucosamine)-L-alanyl-gamma-D-glutamyl-L-lysyl-D-alanyl-D-alanine => Undecaprenyl-diphospho-N-acetylmuramoyl-(N-acetylglucosamine)-L-alanyl-D-isoglutaminyl-L-lysyl-D-alanyl-D-alanine. ATP + Undecaprenyl-diphospho-N-acetylmuramoyl-(N-acetylglucosamine)-L-alanyl-gamma-D-glutamyl-L-lysyl-D-alanyl-D-alanine + Ammonia <=> ADP + Orthophosphate + Undecaprenyl-diphospho-N-acetylmuramoyl-(N-acetylglucosamine)-L-alanyl-D-isoglutaminyl-L-lysyl-D-alanyl-D-alanine (R05030, EC 6.3.5.13). Catalysed by lipid II isoglutaminyl synthase (glutamine-hydrolysing): U9J23_01925; lipid II isoglutaminyl synthase (glutamine-hydrolysing): U9J23_01930.
UDP-N-acetylmuramoyl-L-alanyl-D-glutamate => UDP-N-acetylmuramoyl-L-alanyl-gamma-D-glutamyl-meso-2,6-diaminopimelate. ATP + UDP-N-acetylmuramoyl-L-alanyl-D-glutamate + meso-2,6-Diaminoheptanedioate <=> ADP + Orthophosphate + UDP-N-acetylmuramoyl-L-alanyl-gamma-D-glutamyl-meso-2,6-diaminopimelate (R02788, EC 6.3.2.13). Catalysed by UDP-N-acetylmuramoyl-L-alanyl-D-glutamate--2,6-diaminopimelate ligase: U9J23_11680, U9J23_14460.
UDP-N-acetylmuramoyl-L-alanyl-gamma-D-glutamyl-meso-2,6-diaminopimelate + D-Alanyl-D-alanine => UDP-N-acetylmuramoyl-L-alanyl-D-glutamyl-6-carboxy-L-lysyl-D-alanyl-D-alanine. ATP + UDP-N-acetylmuramoyl-L-alanyl-gamma-D-glutamyl-meso-2,6-diaminopimelate + D-Alanyl-D-alanine <=> ADP + Orthophosphate + UDP-N-acetylmuramoyl-L-alanyl-D-glutamyl-6-carboxy-L-lysyl-D-alanyl-D-alanine (R04617, EC 6.3.2.10). Catalysed by UDP-N-acetylmuramoyl-tripeptide--D-alanyl-D-alanine ligase: murF.
UDP-N-acetylmuramoyl-L-alanyl-D-glutamyl-6-carboxy-L-lysyl-D-alanyl-D-alanine + di-trans,poly-cis-Undecaprenyl phosphate => Undecaprenyl-diphospho-N-acetylmuramoyl-L-alanyl-D-glutamyl-meso-2,6-diaminopimeloyl-D-alanyl-D-alanine. UDP-N-acetylmuramoyl-L-alanyl-D-glutamyl-6-carboxy-L-lysyl-D-alanyl-D-alanine + di-trans,poly-cis-Undecaprenyl phosphate <=> UMP + Undecaprenyl-diphospho-N-acetylmuramoyl-L-alanyl-D-glutamyl-meso-2,6-diaminopimeloyl-D-alanyl-D-alanine (R05630, EC 2.7.8.13). Catalysed by phospho-N-acetylmuramoyl-pentapeptide-transferase: mraY.
Undecaprenyl-diphospho-N-acetylmuramoyl-L-alanyl-D-glutamyl-meso-2,6-diaminopimeloyl-D-alanyl-D-alanine => Undecaprenyl-diphospho-N-acetylmuramoyl-(N-acetylglucosamine)-L-alanyl-D-glutamyl-meso-2,6-diaminopimeloyl-D-alanyl-D-alanine. Undecaprenyl-diphospho-N-acetylmuramoyl-L-alanyl-D-glutamyl-meso-2,6-diaminopimeloyl-D-alanyl-D-alanine + UDP-N-acetyl-alpha-D-glucosamine <=> Undecaprenyl-diphospho-N-acetylmuramoyl-(N-acetylglucosamine)-L-alanyl-D-glutamyl-meso-2,6-diaminopimeloyl-D-alanyl-D-alanine + UDP (R05032, EC 2.4.1.227). Catalysed by UDP-N-acetylglucosamine--N-acetylmuramyl-(pentapeptide) pyrophosphoryl-undecaprenol N-acetylglucosamine transferase: murG.
UDP-N-acetyl-3-(1-carboxyvinyl)-D-glucosamine => UDP-N-acetylmuramate. UDP-N-acetylmuramate + NADP+ <=> UDP-N-acetyl-3-(1-carboxyvinyl)-D-glucosamine + NADPH + H+ (R03192, EC 1.3.1.98). Catalysed by UDP-N-acetylmuramate dehydrogenase: U9J23_18190.
D-Alanine <=> D-Alanyl-D-alanine. ATP + 2 D-Alanine <=> ADP + Orthophosphate + D-Alanyl-D-alanine (R01150, EC 6.3.2.4). Catalysed by D-alanine-D-alanine ligase: U9J23_15325.
trans,trans-Farnesyl diphosphate => di-trans,poly-cis-Undecaprenyl diphosphate. trans,trans-Farnesyl diphosphate + 8 Isopentenyl diphosphate <=> di-trans,poly-cis-Undecaprenyl diphosphate + 8 Diphosphate (R06447, EC 2.5.1.31). Catalysed by undecaprenyl diphosphate synthase: U9J23_15060.
di-trans,poly-cis-Undecaprenyl diphosphate => di-trans,poly-cis-Undecaprenyl phosphate. di-trans,poly-cis-Undecaprenyl diphosphate + H2O <=> di-trans,poly-cis-Undecaprenyl phosphate + Orthophosphate (R05627, EC 3.6.1.27). Catalysed by undecaprenyl-diphosphatase: U9J23_11620.

[Other genes on the map]
U9J23_14465: penicillin-binding protein 2 [K03587; EC 3.4.16.4]
U9J23_00190: FtsW/RodA/SpoVE family cell cycle protein [K03588; EC 2.4.99.28]
ftsW (U9J23_14440): (GenBank) putative lipid II flippase FtsW [K03588; EC 2.4.99.28]
dacB (U9J23_02355): (GenBank) D-alanyl-D-alanine carboxypeptidase/D-alanyl-D-alanine-endopeptidase [K07259; EC 3.4.16.4, 3.4.21.-]

The pathway described above: Peptidoglycan biosynthesis - Rhodococcus sp. PD04
KEGG pathway rhpd00550
Class: Metabolism > Glycan biosynthesis and metabolism
